A KEGG organism pathway
Organism: Herbaspirillum sp. DW155 (Prokaryotes > Bacteria > Betaproteobacteria > Herbaspirillum)
Genes are placed on KEGG's reference pathway by orthology. The organism may not use every step.

## Reactions
- Ethylbenzene => Styrene. Ethylbenzene <=> Styrene + 2 H+ (R05424, EC 1.14.12.12). Catalysed by naphthalene 1,2-dioxygenase ferredoxin component: HBDW_22700; naphthalene 1,2-dioxygenase ferredoxin reductase component: HBDW_22650.
- Ethylbenzene => (S)-1-Phenylethanol. Ethylbenzene + Oxygen + NADH + H+ <=> (S)-1-Phenylethanol + NAD+ + H2O (R05425, EC 1.14.12.12). Catalysed by naphthalene 1,2-dioxygenase ferredoxin component: HBDW_22700; naphthalene 1,2-dioxygenase ferredoxin reductase component: HBDW_22650.
- Acetophenone => 2-Hydroxyacetophenone. 2 Acetophenone + Oxygen <=> 2 2-Hydroxyacetophenone (R05427, EC 1.14.12.12). Catalysed by naphthalene 1,2-dioxygenase ferredoxin component: HBDW_22700; naphthalene 1,2-dioxygenase ferredoxin reductase component: HBDW_22650.
- Benzoylacetyl-CoA => Acetyl-CoA + Benzoyl-CoA. Benzoylacetyl-CoA + CoA <=> Benzoyl-CoA + Acetyl-CoA (R05506, EC 2.3.1.16). Catalysed by acetyl-CoA acyltransferase: HBDW_02170, HBDW_09700.
- (S)-1-Phenylethanol => Acetophenone. (S)-1-Phenylethanol + Oxygen + NADH + H+ <=> Acetophenone + NAD+ + 2 H2O (R05426, EC 1.14.12.12). Catalysed by naphthalene 1,2-dioxygenase ferredoxin component: HBDW_22700; naphthalene 1,2-dioxygenase ferredoxin reductase component: HBDW_22650.

Name of this pathway: Ethylbenzene degradation - Herbaspirillum sp. DW155
KEGG pathway hew00642
Class: Metabolism > Xenobiotics biodegradation and metabolism
